One subsystem of 940296.3 (emmamglass/PATHGENN), a genome-scale metabolic model of Neisseria gonorrhoeae TCDC-NG08107: 4 reactions and 4 genes.
The model file names no subsystems; reactions are grouped by the subsystem or pathway that their identifiers have in BiGG, VMH, KEGG or MetaCyc, so a group may be only a fragment of its pathway.
Identifiers like ngo:NGO0620 are KEGG genes, often of other species, which seem to stand in for this genome's matching genes.

1. L-Aspartate 1-Carboxy-Lyase (Beta-Alanine-Forming), EC 4.1.1.11, 4.1.1.15
   L-Aspartate + H+ -> beta-Alanine + CO2  (cytosol)
   Genes: ngo:NGO0620

2. Pantoate:Beta-Alanine Ligase (Amp-Forming), EC 6.3.2.1
   beta-Alanine + Pantoate + ATP -> PPi + AMP + 2 H+ + PAN  (cytosol)
   Genes: ngo:NGO0437

3. 3-Hydroxypropionyl-CoA hydro-lyase, EC 4.2.1.116, 4.2.1.17
   3-Hydroxypropanoyl-CoA <-> H2O + Acrylyl-CoA  (cytosol)
   Genes: dex:HWD60_13890

4. Propanoyl-Coa:(Acceptor) 2,3-Oxidoreductase, EC 1.3.99.3
   Acrylyl-CoA + FADH2 -> FAD + Propionyl-CoA  (cytosol)
   Genes: sphz:E3D81_05400

Subsystem: beta-Alanine metabolism